Path2Models BMID000000140411: Benzoate degradation
Organism: Treponema azotonutricium (strain ATCC BAA-888 / DSM 13862 / ZAS-9)
1 reaction and 2 genes.
The model assigns no subsystems; reactions are grouped by the KEGG pathway of their KEGG reaction, so a group may be only a fragment of its pathway. Arrows are two-way because the pipeline did not curate directions.

- H(+) + NADH(2-) + acetyl-CoA(4-) <-> CoA + acetaldehyde + NAD(+) in the intracellular. acetaldehyde:NAD+ oxidoreductase (CoA-acetylating) (EC 1.2.1.10), encoded by TREAZ_2006 or MetaCyc_GHPL_334_MONOMER. KEGG R00228.